A KEGG organism pathway
Organism: Rhodococcus coprophilus (Prokaryotes > Bacteria > Actinomycetota > Rhodococcus) (part 9 of 9)
Genes are placed on KEGG's reference pathway by orthology. The organism may not use every step.

[Further reactions]
  Dolichyl phosphate D-mannose <=> GDP-mannose + Dolichyl phosphate. GDP-mannose + Dolichyl phosphate <=> GDP + Dolichyl phosphate D-mannose (R01009, EC 2.4.1.83). Catalysed by dolichol-phosphate mannosyltransferase: arnC_1 (NCTC10994_00411).
  D-Ribose <=> D-Ribose 5-phosphate. ATP + D-Ribose <=> ADP + D-Ribose 5-phosphate (R01051, EC 2.7.1.15). Catalysed by ribokinase: rbsK (NCTC10994_02018).
  Butanal <=> Butanoyl-CoA. Butanal + CoA + NAD+ <=> Butanoyl-CoA + NADH + H+ (R01172, EC 1.2.1.10). Catalysed by acetaldehyde dehydrogenase: dmpF.
  O-Acetyl-L-homoserine <=> L-Homocysteine. O-Acetyl-L-homoserine + Hydrogen sulfide <=> L-Homocysteine + Acetate (R01287, EC 2.5.1.49). Catalysed by O-acetylhomoserine (thiol)-lyase: mdeA.
  5-Methylcytosine <=> Thymine. 5-Methylcytosine + H2O <=> Thymine + Ammonia (R01411, EC 3.5.4.1). Catalysed by cytosine/creatinine deaminase: codA.
  Cob(I)alamin <=> Cobamide coenzyme. ATP + Cob(I)alamin <=> Triphosphate + Cobamide coenzyme (R01492, EC 2.5.1.17). Catalysed by cob(I)alamin adenosyltransferase: NCTC10994_01163; cob(I)alamin adenosyltransferase: cobO.
  Deoxycytidine <=> dCMP. dCMP + H2O <=> Deoxycytidine + Orthophosphate (R01664, EC 3.1.3.5). Catalysed by 5'-nucleotidase: yhcR; 5'/3'-nucleotidase: surE.
  Pyridoxal <=> Pyridoxamine. Pyridoxamine + H2O + Oxygen <=> Pyridoxal + Ammonia + Hydrogen peroxide (R01710, EC 1.4.3.5). Catalysed by pyridoxamine 5'-phosphate oxidase: pdxH_1, pdxH_2.
  Pyridoxal <=> Pyridoxine. Pyridoxine + Oxygen <=> Pyridoxal + Hydrogen peroxide (R01711, EC 1.4.3.5). Catalysed by pyridoxamine 5'-phosphate oxidase: pdxH_1, pdxH_2.
  (R)-S-Lactoylglutathione <=> (R)-Lactate. (R)-S-Lactoylglutathione + H2O <=> Glutathione + (R)-Lactate (R01736, EC 3.1.2.6). Catalysed by hydroxyacylglutathione hydrolase: NCTC10994_00389, NCTC10994_00728, baeB (NCTC10994_01976).
  O-Acetyl-L-homoserine <=> L-Homoserine. Acetyl-CoA + L-Homoserine <=> CoA + O-Acetyl-L-homoserine (R01776, EC 2.3.1.31). Catalysed by homoserine O-acetyltransferase/O-succinyltransferase: metX.
  O-Acetyl-L-homoserine <=> L-Homocysteine. O-Acetyl-L-homoserine + Thiosulfate + Thioredoxin + H+ <=> L-Homocysteine + Sulfite + Thioredoxin disulfide + Acetate (R02026). Catalysed by cystathionine gamma-synthase: metB; O-acetylhomoserine (thiol)-lyase: mdeA.
  Imidazole-4-acetaldehyde <=> Imidazole-4-acetate. Imidazole-4-acetaldehyde + NAD+ + H2O <=> Imidazole-4-acetate + NADH + H+ (R04065, EC 1.2.1.3). Catalysed by aldehyde dehydrogenase (NAD+): NCTC10994_00953, NCTC10994_01244, NCTC10994_01892, gbsA, NCTC10994_03056, NCTC10994_03142.
  N-Methylhistamine <=> Methylimidazole acetaldehyde. N-Methylhistamine + H2O + Oxygen <=> Methylimidazole acetaldehyde + Ammonia + Hydrogen peroxide (R04674, EC 1.4.3.4). Catalysed by monoamine oxidase: puo.
  Nicotinamide-beta-riboside <=> Nicotinamide. Nicotinamide-beta-riboside + Orthophosphate <=> Nicotinamide + alpha-D-Ribose 1-phosphate (R02294, EC 2.4.2.1). Catalysed by purine-nucleoside phosphorylase: punA.
  Nicotinamide-beta-riboside <=> Nicotinamide D-ribonucleotide. Nicotinamide D-ribonucleotide + H2O <=> Nicotinamide-beta-riboside + Orthophosphate (R02323, EC 3.1.3.5). Catalysed by 5'-nucleotidase: yhcR; 5'/3'-nucleotidase: surE.
  Nicotinamide D-ribonucleotide <=> NAD+. NAD+ + H2O <=> AMP + Nicotinamide D-ribonucleotide (R00103, EC 3.6.1.22, 3.6.1.9). Catalysed by NAD+ diphosphatase: nudC; nucleoside triphosphate diphosphatase: mazG.
  Nicotinamide D-ribonucleotide <=> NAD+. ATP + Nicotinamide D-ribonucleotide <=> Diphosphate + NAD+ (R00137, EC 2.7.7.18). Catalysed by nicotinate-nucleotide adenylyltransferase: nadD.
  Nicotinamide D-ribonucleotide <=> Nicotinate D-ribonucleotide. Nicotinamide D-ribonucleotide + H2O <=> Nicotinate D-ribonucleotide + Ammonia (R02322, EC 3.5.1.42). Catalysed by nicotinamide-nucleotide amidase: ygaD (NCTC10994_00863), cinA (NCTC10994_01789).
  Deoxycytidine <=> Deoxyuridine. Deoxycytidine + H2O <=> Deoxyuridine + Ammonia (R02485, EC 3.5.4.5). Catalysed by cytidine deaminase: cdd.
  Deoxyuridine <=> dUMP. dUMP + H2O <=> Deoxyuridine + Orthophosphate (R02102, EC 3.1.3.5). Catalysed by 5'-nucleotidase: yhcR; 5'/3'-nucleotidase: surE.
  Deoxyuridine <=> Uracil. Deoxyuridine + Orthophosphate <=> Uracil + 2-Deoxy-D-ribose 1-phosphate (R02484, EC 2.4.2.4, 2.4.2.1). Catalysed by thymidine phosphorylase: deoA; purine-nucleoside phosphorylase: punA.
  (R)-S-Lactoylglutathione <=> Methylglyoxal. (R)-S-Lactoylglutathione <=> Glutathione + Methylglyoxal (R02530, EC 4.4.1.5). Catalysed by lactoylglutathione lyase: gloA (NCTC10994_03310).
  beta-D-Fructose 6-phosphate <=> alpha-D-Glucose 6-phosphate. alpha-D-Glucose 6-phosphate <=> beta-D-Fructose 6-phosphate (R02740, EC 5.3.1.9). Catalysed by glucose-6-phosphate isomerase: pgi_1, pgi_2.
  2-Deoxy-D-ribose 5-phosphate <=> D-Glyceraldehyde 3-phosphate. 2-Deoxy-D-ribose 5-phosphate <=> D-Glyceraldehyde 3-phosphate + Acetaldehyde (R01066, EC 4.1.2.4). Catalysed by deoxyribose-phosphate aldolase: deoC (NCTC10994_03538).
  2-Deoxy-D-ribose 5-phosphate <=> Deoxyribose. 2-Deoxy-D-ribose 5-phosphate + ADP <=> Deoxyribose + ATP (R02750, EC 2.7.1.15). Catalysed by ribokinase: rbsK.
  3-Oxoacyl-[acyl-carrier protein] <=> (3R)-3-Hydroxyacyl-[acyl-carrier protein]. (3R)-3-Hydroxyacyl-[acyl-carrier protein] + NADP+ <=> 3-Oxoacyl-[acyl-carrier protein] + NADPH + H+ (R02767, EC 1.1.1.100). Catalysed by 3-oxoacyl-[acyl-carrier protein] reductase: fabG_1, fabG_2, fabG_9, fabG4, fabG_12, fabG_13, fabG_14, fabG_17, fabG2.
  UDP-N-acetylmuramoyl-L-alanine <=> UDP-N-acetylmuramoyl-L-alanyl-D-glutamate. ATP + UDP-N-acetylmuramoyl-L-alanine + D-Glutamate <=> ADP + Orthophosphate + UDP-N-acetylmuramoyl-L-alanyl-D-glutamate (R02783, EC 6.3.2.9). Catalysed by UDP-N-acetylmuramoylalanine--D-glutamate ligase: murD (NCTC10994_00048).
  UDP-N-acetylmuramoyl-L-alanyl-gamma-D-glutamyl-L-lysine <=> UDPMurNAc(oyl-L-Ala-D-gamma-Glu-L-Lys-D-Ala-D-Ala). ATP + UDP-N-acetylmuramoyl-L-alanyl-gamma-D-glutamyl-L-lysine + D-Alanyl-D-alanine <=> ADP + Orthophosphate + UDPMurNAc(oyl-L-Ala-D-gamma-Glu-L-Lys-D-Ala-D-Ala) (R04573, EC 6.3.2.10). Catalysed by UDP-N-acetylmuramoyl-tripeptide--D-alanyl-D-alanine ligase: murF.
  UDPMurNAc(oyl-L-Ala-D-gamma-Glu-L-Lys-D-Ala-D-Ala) <=> MurAc(oyl-L-Ala-D-gamma-Glu-L-Lys-D-Ala-D-Ala)-diphospho-undecaprenol. UDPMurNAc(oyl-L-Ala-D-gamma-Glu-L-Lys-D-Ala-D-Ala) + di-trans,poly-cis-Undecaprenyl phosphate <=> UMP + MurAc(oyl-L-Ala-D-gamma-Glu-L-Lys-D-Ala-D-Ala)-diphospho-undecaprenol (R05629, EC 2.7.8.13). Catalysed by phospho-N-acetylmuramoyl-pentapeptide-transferase: mraY.
  MurAc(oyl-L-Ala-D-gamma-Glu-L-Lys-D-Ala-D-Ala)-diphospho-undecaprenol <=> Undecaprenyl-diphospho-N-acetylmuramoyl-(N-acetylglucosamine)-L-alanyl-gamma-D-glutamyl-L-lysyl-D-alanyl-D-alanine. MurAc(oyl-L-Ala-D-gamma-Glu-L-Lys-D-Ala-D-Ala)-diphospho-undecaprenol + UDP-N-acetyl-alpha-D-glucosamine <=> Undecaprenyl-diphospho-N-acetylmuramoyl-(N-acetylglucosamine)-L-alanyl-gamma-D-glutamyl-L-lysyl-D-alanyl-D-alanine + UDP (R05662, EC 2.4.1.227). Catalysed by UDP-N-acetylglucosamine--N-acetylmuramyl-(pentapeptide) pyrophosphoryl-undecaprenol N-acetylglucosamine transferase: murG.
  Undecaprenyl-diphospho-N-acetylmuramoyl-(N-acetylglucosamine)-L-alanyl-gamma-D-glutamyl-L-lysyl-D-alanyl-D-alanine <=> Undecaprenyl-diphospho-N-acetylmuramoyl-(N-acetylglucosamine)-L-alanyl-D-isoglutaminyl-L-lysyl-D-alanyl-D-alanine. ATP + Undecaprenyl-diphospho-N-acetylmuramoyl-(N-acetylglucosamine)-L-alanyl-gamma-D-glutamyl-L-lysyl-D-alanyl-D-alanine + Ammonia <=> ADP + Orthophosphate + Undecaprenyl-diphospho-N-acetylmuramoyl-(N-acetylglucosamine)-L-alanyl-D-isoglutaminyl-L-lysyl-D-alanyl-D-alanine (R05030, EC 6.3.5.13). Catalysed by lipid II isoglutaminyl synthase (glutamine-hydrolysing): NCTC10994_02298; lipid II isoglutaminyl synthase (glutamine-hydrolysing): NCTC10994_02297.
  XTP <=> Xanthosine 5'-phosphate. XTP + H2O <=> Xanthosine 5'-phosphate + Diphosphate (R02720, EC 3.6.1.66). Catalysed by XTP/dITP diphosphohydrolase: NCTC10994_01135.
  5-Hydroxyindoleacetaldehyde <=> Serotonin. Serotonin + H2O + Oxygen <=> 5-Hydroxyindoleacetaldehyde + Ammonia + Hydrogen peroxide (R02908, EC 1.4.3.4). Catalysed by monoamine oxidase: puo.
  Pantetheine <=> Pantetheine 4'-phosphate. ATP + Pantetheine <=> ADP + Pantetheine 4'-phosphate (R02971, EC 2.7.1.33). Catalysed by type I pantothenate kinase: coaA_1; type III pantothenate kinase: coaX.
  3-Mercaptolactate <=> Mercaptopyruvate. 3-Mercaptolactate + NAD+ <=> Mercaptopyruvate + NADH + H+ (R03104, EC 1.1.1.27). Catalysed by L-lactate dehydrogenase: ldh2.
  UDP-N-acetylmuramoyl-L-alanine <=> UDP-N-acetylmuramate. ATP + UDP-N-acetylmuramate + L-Alanine <=> ADP + Orthophosphate + UDP-N-acetylmuramoyl-L-alanine (R03193, EC 6.3.2.8). Catalysed by UDP-N-acetylmuramate--alanine ligase: murC (NCTC10994_00051).
  O-Acetyl-L-homoserine <=> L-Cystathionine. O-Acetyl-L-homoserine + L-Cysteine <=> L-Cystathionine + Acetate (R03217, EC 2.5.1.48). Catalysed by cystathionine gamma-synthase: metB.
  4-Trimethylammoniobutanal <=> 4-Trimethylammoniobutanoate. 4-Trimethylammoniobutanal + NAD+ + H2O <=> 4-Trimethylammoniobutanoate + NADH + H+ (R03283, EC 1.2.1.3). Catalysed by aldehyde dehydrogenase (NAD+): NCTC10994_00953, NCTC10994_01244, NCTC10994_01892, gbsA, NCTC10994_03056, NCTC10994_03142.
  2-Carboxy-2,5-dihydro-5-oxofuran-2-acetate <=> 2-Oxo-2,3-dihydrofuran-5-acetate. 2-Carboxy-2,5-dihydro-5-oxofuran-2-acetate <=> 2-Oxo-2,3-dihydrofuran-5-acetate + CO2 (R03470, EC 4.1.1.44). Catalysed by 4-carboxymuconolactone decarboxylase: NCTC10994_01564, NCTC10994_01895, NCTC10994_03021, NCTC10994_03042.
  3'-AMP <=> Adenosine. 3'-AMP + H2O <=> Adenosine + Orthophosphate (R01562, EC 3.1.3.6). Catalysed by 5'/3'-nucleotidase: surE.
  3'-UMP <=> Uridine. 3'-UMP + H2O <=> Uridine + Orthophosphate (R01877, EC 3.1.3.6). Catalysed by 5'/3'-nucleotidase: surE.
  Cyanate <=> Carbamate. Cyanate + H+ + HCO3- <=> CO2 + Carbamate (R03546, EC 4.2.1.104). Catalysed by cyanate lyase: cynS (NCTC10994_03188).
  Carbamate <=> Carbamoyl phosphate. ATP + Carbamate <=> ADP + Carbamoyl phosphate (R01395, EC 6.3.5.5). Catalysed by carbamoyl-phosphate synthase large subunit: carB_1; carbamoyl-phosphate synthase small subunit: carA.
  D-Allose 6-phosphate <=> D-Allulose 6-phosphate (R09030, EC 5.3.1.6). Catalysed by ribose 5-phosphate isomerase B: rpiB.
  L-Selenocysteine <=> L-Alanine + Hydrogen selenide. L-Selenocysteine + Reduced acceptor <=> Hydrogen selenide + L-Alanine + Acceptor (R03599, EC 4.4.1.16). Catalysed by cysteine desulfurase / selenocysteine lyase: sufS_1 (NCTC10994_00586), sufS_2 (NCTC10994_01627).
  Aminoacetone <=> Methylglyoxal. Aminoacetone + H2O + Oxygen <=> Methylglyoxal + Ammonia + Hydrogen peroxide (R02529, EC 1.4.3.4). Catalysed by monoamine oxidase: puo.
  Phylloquinone <=> Phylloquinol. Phylloquinone + NADH + H+ <=> Phylloquinol + NAD+ (R03816, EC 1.6.5.2). Catalysed by NAD(P)H dehydrogenase (quinone): qorB.
  Glutaminyl-tRNA <=> L-Glutamyl-tRNA(Gln). Glutaminyl-tRNA + L-Glutamate + Orthophosphate + ADP <=> L-Glutamyl-tRNA(Gln) + L-Glutamine + ATP + H2O (R03905, EC 6.3.5.7). Catalysed by aspartyl-tRNA(Asn)/glutamyl-tRNA(Gln) amidotransferase subunit A: gatA_1 (NCTC10994_02129), gatA_4 (NCTC10994_03719), gatA_5 (NCTC10994_04066); aspartyl-tRNA(Asn)/glutamyl-tRNA(Gln) amidotransferase subunit B: gatB (NCTC10994_04072); aspartyl-tRNA(Asn)/glutamyl-tRNA(Gln) amidotransferase subunit C: gatC (NCTC10994_04065).
  3'-CMP <=> Cytidine. 3'-CMP + H2O <=> Cytidine + Orthophosphate (R02370, EC 3.1.3.6). Catalysed by 5'/3'-nucleotidase: surE.
  3-Hydroxyisovaleryl-CoA <=> 3-Methylcrotonyl-CoA. 3-Hydroxyisovaleryl-CoA <=> 3-Methylcrotonyl-CoA + H2O (R04137, EC 4.2.1.17). Catalysed by enoyl-CoA hydratase: echA8_3, NCTC10994_03308, NCTC10994_04047; 3-hydroxyacyl-CoA dehydrogenase / enoyl-CoA hydratase / 3-hydroxybutyryl-CoA epimerase: fadJ_2.
  (2S,3S)-3-Hydroxy-2-methylbutanoyl-CoA <=> 2-Methylacetoacetyl-CoA. (2S,3S)-3-Hydroxy-2-methylbutanoyl-CoA + NAD+ <=> 2-Methylacetoacetyl-CoA + NADH + H+ (R04203, EC 1.1.1.35). Catalysed by 3-hydroxyacyl-CoA dehydrogenase / enoyl-CoA hydratase / 3-hydroxybutyryl-CoA epimerase: fadJ_2.
  (2S,3S)-3-Hydroxy-2-methylbutanoyl-CoA <=> 2-Methylbut-2-enoyl-CoA. (2S,3S)-3-Hydroxy-2-methylbutanoyl-CoA <=> 2-Methylbut-2-enoyl-CoA + H2O (R04204, EC 4.2.1.17). Catalysed by enoyl-CoA hydratase: echA8_3, NCTC10994_03308, NCTC10994_04047; 3-hydroxyacyl-CoA dehydrogenase / enoyl-CoA hydratase / 3-hydroxybutyryl-CoA epimerase: fadJ_2.
  2-Methylbut-2-enoyl-CoA <=> (S)-2-Methylbutanoyl-CoA. (S)-2-Methylbutanoyl-CoA + Acceptor <=> 2-Methylbut-2-enoyl-CoA + Reduced acceptor (R03172, EC 1.3.8.5, 1.3.8.7). Catalysed by acyl-CoA dehydrogenase: NCTC10994_01639, bbsG_3, bbsG_5, caiA_2, bbsG_6, NCTC10994_02939, fadE_3, bbsG_8, NCTC10994_03078, NCTC10994_03082, caiA_5, NCTC10994_03655, NCTC10994_03991; short-chain 2-methylacyl-CoA dehydrogenase: NCTC10994_02778.
  4-Hydroxyphenylethanol <=> 4-Hydroxyphenylacetaldehyde. 4-Hydroxyphenylethanol + NAD+ <=> 4-Hydroxyphenylacetaldehyde + NADH + H+ (R04304, EC 1.1.1.90). Catalysed by aryl-alcohol dehydrogenase: xylB.
  3-(3-Hydroxyphenyl)propanoic acid <=> 3-(2,3-Dihydroxyphenyl)propanoate. 3-(3-Hydroxyphenyl)propanoic acid + Oxygen + NADH + H+ <=> 3-(2,3-Dihydroxyphenyl)propanoate + H2O + NAD+ (R06786, EC 1.14.13.127). Catalysed by 3-(3-hydroxy-phenyl)propionate hydroxylase: mhpA_1, mhpA_2.
  Phenylpropanoate <=> cis-3-(Carboxy-ethyl)-3,5-cyclo-hexadiene-1,2-diol. Phenylpropanoate + Oxygen + NADH + H+ <=> cis-3-(Carboxy-ethyl)-3,5-cyclo-hexadiene-1,2-diol + NAD+ (R06782, EC 1.14.12.19). Catalysed by 3-phenylpropionate/trans-cinnamate dioxygenase ferredoxin reductase component: bedA, thcD_1; 3-phenylpropionate/trans-cinnamate dioxygenase ferredoxin component: hcaC.
  5-Hydroxyindoleacetaldehyde <=> 5-Hydroxyindoleacetate. 5-Hydroxyindoleacetaldehyde + NAD+ + H2O <=> 5-Hydroxyindoleacetate + H+ + NADH (R04903, EC 1.2.1.3). Catalysed by aldehyde dehydrogenase (NAD+): NCTC10994_00953, NCTC10994_01244, NCTC10994_01892, gbsA, NCTC10994_03056, NCTC10994_03142.
  5-Hydroxykynurenamine <=> 4,6-Dihydroxyquinoline. 5-Hydroxykynurenamine + H2O + Oxygen <=> 4,6-Dihydroxyquinoline + Ammonia + Hydrogen peroxide + H2O (R04908, EC 1.4.3.4). Catalysed by monoamine oxidase: puo.
  Se-Methyl-L-selenocysteine <=> Methaneselenol. Se-Methyl-L-selenocysteine + H2O <=> Pyruvate + Ammonia + Methaneselenol (R09366, EC 4.4.1.1). Catalysed by cystathionine gamma-lyase: metC.
  L-Selenocysteine <=> L-Selenocystathionine. O-Phosphorylhomoserine + L-Selenocysteine <=> L-Selenocystathionine + Orthophosphate (R04944, EC 2.5.1.48). Catalysed by cystathionine gamma-synthase: metB.
  L-Selenocystathionine <=> Selenohomocysteine. L-Selenocystathionine + H2O <=> Selenohomocysteine + Ammonia + Pyruvate (R04941, EC 4.4.1.13). Catalysed by cysteine-S-conjugate beta-lyase: patB.
  Selenohomocysteine <=> L-Selenomethionine. Selenohomocysteine + 5-Methyltetrahydropteroyltri-L-glutamate <=> L-Selenomethionine + Tetrahydropteroyltri-L-glutamate (R09365, EC 2.1.1.13, 2.1.1.14). Catalysed by 5-methyltetrahydrofolate--homocysteine methyltransferase: metH; 5-methyltetrahydropteroyltriglutamate--homocysteine methyltransferase: metE1.
  L-Selenomethionine <=> Methaneselenol. L-Selenomethionine + H2O <=> Methaneselenol + Ammonia + 2-Oxobutanoate (R04770, EC 4.4.1.1). Catalysed by cystathionine gamma-lyase: metC.
  L-Selenomethionine <=> Selenomethionyl-tRNA(Met). ATP + L-Selenomethionine + tRNA(Met) <=> AMP + Diphosphate + Selenomethionyl-tRNA(Met) (R04773, EC 6.1.1.10). Catalysed by methionyl-tRNA synthetase: metS1 (NCTC10994_01652).
  L-Selenocysteine <=> L-Selenocystathionine. O-Succinyl-L-homoserine + L-Selenocysteine <=> L-Selenocystathionine + Succinate (R04946, EC 2.5.1.48). Catalysed by cystathionine gamma-synthase: metB.
  Guanosine 3'-phosphate <=> Guanosine. Guanosine 3'-phosphate + H2O <=> Guanosine + Orthophosphate (R02148, EC 3.1.3.6). Catalysed by 5'/3'-nucleotidase: surE.
  trans-3-Chloroacrylic acid <=> trans-3-Chloroallyl aldehyde. trans-3-Chloroallyl aldehyde + H2O <=> trans-3-Chloroacrylic acid + 2 H+ (R05237, EC 1.2.1.3). Catalysed by aldehyde dehydrogenase (NAD+): NCTC10994_00953, NCTC10994_01244, NCTC10994_01892, gbsA, NCTC10994_03056, NCTC10994_03142.
  trans-3-Chloroallyl aldehyde <=> trans-3-Chloro-2-propene-1-ol. trans-3-Chloro-2-propene-1-ol + NAD+ <=> trans-3-Chloroallyl aldehyde + NADH + H+ (R05233, EC 1.1.1.1). Catalysed by S-(hydroxymethyl)glutathione dehydrogenase / alcohol dehydrogenase: frmA; alcohol dehydrogenase, propanol-preferring: adh_3, NCTC10994_03182, adhT_2.
  cis-3-Chloroacrylic acid <=> cis-3-Chloroallyl aldehyde. cis-3-Chloroallyl aldehyde + H2O <=> cis-3-Chloroacrylic acid + 2 H+ (R05238, EC 1.2.1.3). Catalysed by aldehyde dehydrogenase (NAD+): NCTC10994_00953, NCTC10994_01244, NCTC10994_01892, gbsA, NCTC10994_03056, NCTC10994_03142.
  cis-3-Chloroallyl aldehyde <=> cis-3-Chloro-2-propene-1-ol. cis-3-Chloro-2-propene-1-ol + NAD+ <=> cis-3-Chloroallyl aldehyde + NADH + H+ (R05234, EC 1.1.1.1). Catalysed by S-(hydroxymethyl)glutathione dehydrogenase / alcohol dehydrogenase: frmA; alcohol dehydrogenase, propanol-preferring: adh_3, NCTC10994_03182, adhT_2.
  Chloroacetic acid <=> Chloroacetaldehyde. Chloroacetaldehyde + NAD+ + H2O <=> Chloroacetic acid + NADH + H+ (R05286, EC 1.2.1.3). Catalysed by aldehyde dehydrogenase (NAD+): NCTC10994_00953, NCTC10994_01244, NCTC10994_01892, gbsA, NCTC10994_03056, NCTC10994_03142.
  Adipyl-CoA <=> 5-Carboxy-2-pentenoyl-CoA. Adipyl-CoA + FAD <=> 5-Carboxy-2-pentenoyl-CoA + FADH2 (R06943, EC 1.3.99.-). Catalysed by acyl-CoA dehydrogenase: NCTC10994_02811.
  2-Chloromaleylacetate <=> 2-Maleylacetate. 2-Chloromaleylacetate + NADH <=> 2-Maleylacetate + NAD+ + Cl- (R05355, EC 1.3.1.32). Catalysed by maleylacetate reductase: tfdF.
  Cobalt-precorrin 3 <=> Cobalt-precorrin 4. Cobalt-precorrin 3 + S-Adenosyl-L-methionine <=> Cobalt-precorrin 4 + S-Adenosyl-L-homocysteine (R05809, EC 2.1.1.131). Catalysed by precorrin-2 C20-methyltransferase / precorrin-3B C17-methyltransferase: cobI.
  4'-Hydroxyacetophenone <=> 4-Hydroxyphenyl acetate. 4'-Hydroxyacetophenone + NADPH + H+ + Oxygen <=> 4-Hydroxyphenyl acetate + NADP+ + H2O (R06892, EC 1.14.13.84). Catalysed by 4-hydroxyacetophenone monooxygenase: hapE_4 (NCTC10994_03316).
  (R)-Lipoate <=> Lipoyl-AMP. ATP + (R)-Lipoate <=> Diphosphate + Lipoyl-AMP (R07770, EC 6.3.1.20). Catalysed by lipoate---protein ligase: lipM.
  2-Fluorobenzoate <=> 2-Fluorocyclohexadiene-cis,cis-1,2-diol-1-carboxylate. 2-Fluorobenzoate + NADH + H+ + Oxygen <=> 2-Fluorocyclohexadiene-cis,cis-1,2-diol-1-carboxylate + NAD+ (R08100, EC 1.14.12.10). Catalysed by benzoate/toluate 1,2-dioxygenase subunit alpha: benA; benzoate/toluate 1,2-dioxygenase subunit beta: benB; benzoate/toluate 1,2-dioxygenase reductase component: benC.
  3-Fluorobenzoate <=> 5-Fluorocyclohexadiene-cis,cis-1,2-diol-1-carboxylate. 3-Fluorobenzoate + NADH + H+ + Oxygen <=> 5-Fluorocyclohexadiene-cis,cis-1,2-diol-1-carboxylate + NAD+ (R08109, EC 1.14.12.10). Catalysed by benzoate/toluate 1,2-dioxygenase subunit alpha: benA; benzoate/toluate 1,2-dioxygenase subunit beta: benB; benzoate/toluate 1,2-dioxygenase reductase component: benC.
  5-Fluorocyclohexadiene-cis,cis-1,2-diol-1-carboxylate <=> 4-Fluorocatechol. 5-Fluorocyclohexadiene-cis,cis-1,2-diol-1-carboxylate + NAD+ <=> 4-Fluorocatechol + NADH + CO2 + H+ (R08112, EC 1.3.1.25). Catalysed by dihydroxycyclohexadiene carboxylate dehydrogenase: benD.
  4-Fluorocatechol <=> 3-Fluoro-cis,cis-muconate. 4-Fluorocatechol + Oxygen <=> 3-Fluoro-cis,cis-muconate (R08115, EC 1.13.11.1). Catalysed by catechol 1,2-dioxygenase: catA1.
  3-Fluoro-cis,cis-muconate <=> 4-Fluoromuconolactone (R08116, EC 5.5.1.1). Catalysed by muconate cycloisomerase: catB.
  4-Fluorobenzoate <=> 4-Fluorocyclohexadiene-cis,cis-1,2-diol-1-carboxylate. 4-Fluorobenzoate + NADH + H+ + Oxygen <=> 4-Fluorocyclohexadiene-cis,cis-1,2-diol-1-carboxylate + NAD+ (R08110, EC 1.14.12.10). Catalysed by benzoate/toluate 1,2-dioxygenase subunit alpha: benA; benzoate/toluate 1,2-dioxygenase subunit beta: benB; benzoate/toluate 1,2-dioxygenase reductase component: benC.
  4-Fluorocyclohexadiene-cis,cis-1,2-diol-1-carboxylate <=> 4-Fluorocatechol. 4-Fluorocyclohexadiene-cis,cis-1,2-diol-1-carboxylate + NAD+ <=> 4-Fluorocatechol + NADH + CO2 + H+ (R08113, EC 1.3.1.25). Catalysed by dihydroxycyclohexadiene carboxylate dehydrogenase: benD.
  Linamarin <=> Acetone cyanohydrin. Linamarin + H2O <=> Acetone cyanohydrin + beta-D-Glucose (R10040, EC 3.2.1.21). Catalysed by beta-glucosidase: bglA.
  Biotin sulfoxide <=> Biotin. Biotin sulfoxide + NADPH + H+ <=> Biotin + NADP+ + H2O (R10127, EC 1.-.-.-). Catalysed by biotin/methionine sulfoxide reductase: dmsA (NCTC10994_00770).
  Propane <=> Propan-2-ol. Propane + NADH + H+ + Oxygen <=> Propan-2-ol + NAD+ + H2O (R10702, EC 1.14.13.227). Catalysed by propane 2-monooxygenase large subunit: mmoX (NCTC10994_02802); propane 2-monooxygenase small subunit: mmoY (NCTC10994_02804); propane monooxygenase reductase component: mmoC (NCTC10994_02803); propane monooxygenase coupling protein: NCTC10994_02805.
  Propan-2-ol <=> Acetone. Propan-2-ol + NAD+ <=> Acetone + NADH + H+ (R10703, EC 1.1.1.-). Catalysed by alcohol dehydrogenase: adh_2 (NCTC10994_01328); NAD+-dependent secondary alcohol dehydrogenase Adh1: adhT_1 (NCTC10994_02808).
  (S)-2-Aminobutanoate <=> 2-Oxobutanoate. (S)-2-Aminobutanoate + 2-Oxoglutarate <=> 2-Oxobutanoate + L-Glutamate (R10991, EC 2.6.1.42). Catalysed by branched-chain amino acid aminotransferase: ilvE, ilvE1.
  (S)-2-Aminobutanoate <=> gamma-L-Glutamyl-L-2-aminobutyrate. ATP + L-Glutamate + (S)-2-Aminobutanoate <=> ADP + Orthophosphate + gamma-L-Glutamyl-L-2-aminobutyrate (R10993, EC 6.3.2.2). Catalysed by glutamate---cysteine ligase: gshA.
  (R)-Lipoate <=> Enzyme N6-(lipoyl)lysine. ATP + (R)-Lipoate + [Lipoyl-carrier protein]-L-lysine <=> Protein N6-(lipoyl)lysine + AMP + Diphosphate (R11143, EC 6.3.1.20). Catalysed by lipoate---protein ligase: lipM.
  Triacylated phosphatidyl-myo-inositol tetramannoside <=> Triacylated phosphatidyl-myo-inositol pentamannoside. beta-D-Mannosylphosphodecaprenol + Triacylated phosphatidyl-myo-inositol tetramannoside <=> Decaprenol phosphate + Triacylated phosphatidyl-myo-inositol pentamannoside (R11997, EC 2.4.1.-). Catalysed by alpha-1,2-mannosyltransferase: pimE (NCTC10994_01486).
  (R)-Lipoate <=> Lipoylprotein. ATP + (R)-Lipoate + Glycine cleavage system H <=> Lipoylprotein + AMP + Diphosphate (R12433, EC 6.3.1.20). Catalysed by lipoate---protein ligase: lipM.
  Dihydrolipoate <=> Dihydrolipoyl-AMP. ATP + Dihydrolipoate <=> Dihydrolipoyl-AMP + Diphosphate (R12434). Catalysed by lipoate---protein ligase: lipM.
  Bilirubin <=> Biliverdin. Bilirubin + Oxidised coenzyme F420-(gamma-Glu)n <=> Biliverdin + Reduced coenzyme F420-(gamma-Glu)n (R12481, EC 1.3.98.-). Catalysed by F420H(2)-dependent biliverdin reductase: NCTC10994_00425.
  Daidzin <=> Daidzein. Daidzin + H2O <=> Daidzein + beta-D-Glucose (R13051, EC 3.2.1.21). Catalysed by beta-glucosidase: bglA.

[Other genes on the map]
  NCTC10994_02070: delta(5)-3-ketosteroid isomerase [K01822; EC 5.3.3.1]
  ksi_1 (NCTC10994_02099): steroid delta-isomerase [K01822; EC 5.3.3.1]
  ksi_2 (NCTC10994_02659): steroid delta-isomerase [K01822; EC 5.3.3.1]
  ksi_3 (NCTC10994_03283): delta(5)-3-ketosteroid isomerase [K01822; EC 5.3.3.1]
  atpB (NCTC10994_01172): ATP synthase subunit [K02108]
  atpF (NCTC10994_01170): ATP synthase subunit [K02109]
  atpE (NCTC10994_01171): ATP synthase subunit [K02110]
  atpA (NCTC10994_01168): ATP synthase subunit alpha [K02111; EC 7.1.2.2, 7.2.2.1]
  atpD (NCTC10994_01166): F0F1 ATP synthase subunit beta [K02112; EC 7.1.2.2, 7.2.2.1]
  atpH (NCTC10994_01169): ATP synthase subunit delta [K02113]
  atpC (NCTC10994_01165): F0F1 ATP synthase subunit epsilon [K02114]
  atpG (NCTC10994_01167): ATP synthase subunit gamma [K02115]
  ctaD_1 (NCTC10994_01348): cytochrome c oxidase subunit I [K02274; EC 7.1.1.9]
  ctaD_2 (NCTC10994_04039): cytochrome c oxidase subunit I [K02274; EC 7.1.1.9]
  ctaC (NCTC10994_00003): cytochrome c oxidase subunit II [K02275; EC 7.1.1.9]
  ctaE (NCTC10994_00010): cytochrome c oxidase subunit iii [K02276; EC 7.1.1.9]
  petE (NCTC10994_01860): blue copper protein [K02638]
  penA (NCTC10994_00044): peptidoglycan glycosyltransferase [K03587; EC 3.4.16.4]
  NCTC10994_00212: oxidoreductase [K03885; EC 1.6.5.9]
  NCTC10994_00382: NADH dehydrogenase [K03885; EC 1.6.5.9]
  yjlD (NCTC10994_01654): oxidoreductase [K03885; EC 1.6.5.9]
  ndh (NCTC10994_02872): NADH dehydrogenase [K03885; EC 1.6.5.9]
  qcrC (NCTC10994_00009): menaquinol-cytochrome c reductase cytochrome c subunit [K03889; EC 7.1.1.8]
  aioB (NCTC10994_00008): menaquinol-cytochrome c reductase iron-sulfur protein [K03890; EC 7.1.1.8]
  petB (NCTC10994_00007): ubiquinol-cytochrome c reductase cytochrome b subunit [K03891; EC 7.1.1.8]
  pbpA_2 (NCTC10994_02584): penicillin-binding protein [K05364]
  dacB (NCTC10994_02213): d-alanyl-d-alanine carboxypeptidase [K07259; EC 3.4.16.4, 3.4.21.-]
  pvdA (NCTC10994_02024): L-ornithine N5-oxygenase [K10531; EC 1.14.13.195, 1.14.13.196]
  aftA (NCTC10994_02454): arabinosyltransferase AftA [K13686; EC 2.4.2.46]
  aftB (NCTC10994_02468): arabinosyltransferase AftB [K13687; EC 2.4.2.-]
  NCTC10994_02444: mannosyltransferase [K14340; EC 2.4.1.-]
  desA3_1 (NCTC10994_01106): linoleoyl-CoA desaturase [K22769; EC 1.14.19.-]
  desA3_2 (NCTC10994_03484): fatty acid desaturase [K22769; EC 1.14.19.-]
  desA3_3 (NCTC10994_03932): fatty acid desaturase [K22769; EC 1.14.19.-]
  desA3_4 (NCTC10994_03933): fatty acid desaturase [K22769; EC 1.14.19.-]
  NCTC10994_01107: putative NADPH oxidoreductase [K22770]
  NCTC10994_03483: ferredoxin domain oxidoreductase [K22770]
  NCTC10994_03931: ferredoxin domain oxidoreductase [K22770]
  ctaF (NCTC10994_00004): cytochrome c oxidase subunit IV [K27109; EC 7.1.1.9]
  lytR_2 (NCTC10994_03899): LytR family regulatory protein [K27775]

This pathway is Metabolic pathways - Rhodococcus coprophilus.
KEGG pathway rcr01100

[Modules complete in this genome]
  Valine/isoleucine biosynthesis, pyruvate => valine / 2-oxobutanoate => isoleucine (M00019)
  Serine biosynthesis, glycerate-3P => serine (M00020)
  Cysteine biosynthesis, serine => cysteine (M00021)
  Shikimate pathway, phosphoenolpyruvate + erythrose-4P => chorismate (M00022)
  GABA (gamma-Aminobutyrate) shunt (M00027)
  Tetrahydrofolate biosynthesis, GTP => THF (M00126)
  C10-C20 isoprenoid biosynthesis, bacteria (M00364)
  C10-C20 isoprenoid biosynthesis, archaea (M00365)
  Histidine biosynthesis, PRPP => histidine (M00026)
  Ornithine biosynthesis, glutamate => ornithine (M00028)
  Methionine degradation (M00035)
  De novo purine biosynthesis, PRPP + glutamine => IMP (M00048)
  Adenine ribonucleotide biosynthesis, IMP => ADP,ATP (M00049)
  Guanine ribonucleotide biosynthesis, IMP => GDP,GTP (M00050)
  Pyrimidine ribonucleotide biosynthesis, UMP => UDP/UTP,CDP/CTP (M00052)
  Ectoine biosynthesis, aspartate => ectoine (M00033)
  Deoxyribonucleotide biosynthesis, ADP/GDP/CDP/UDP => dATP/dGTP/dCTP/dUTP (M00053)
  beta-Oxidation, acyl-CoA synthesis (M00086)
  Cysteine biosynthesis, homocysteine + serine => cysteine (M00338)
  Succinate dehydrogenase, prokaryotes (M00149)
  Citrate cycle, first carbon oxidation, oxaloacetate => 2-oxoglutarate (M00010)
  Citrate cycle, second carbon oxidation, 2-oxoglutarate => oxaloacetate (M00011)
  Glycolysis, core module involving three-carbon compounds (M00002)
  Gluconeogenesis, oxaloacetate => fructose-6P (M00003)
  Pentose phosphate pathway (Pentose phosphate cycle) (M00004)
  PRPP biosynthesis, ribose-5P => PRPP (M00005)
  Pentose phosphate pathway, oxidative phase, glucose-6P => ribulose-5P (M00006)
  Glycolysis (Embden-Meyerhof pathway), glucose => pyruvate (M00001)
  NAD biosynthesis, aspartate => quinolinate => NAD (M00115)
  Pentose phosphate pathway, non-oxidative phase, fructose-6P => ribose-5P (M00007)
  Citrate cycle (TCA cycle, Krebs cycle) (M00009)
  Proline biosynthesis, glutamate => proline (M00015)
  Lysine biosynthesis, succinyl-DAP pathway, aspartate => lysine (M00016)
  Methionine biosynthesis, aspartate => homoserine => methionine (M00017)
  Threonine biosynthesis, aspartate => homoserine => threonine (M00018)
  Coenzyme A biosynthesis, pantothenate => CoA (M00120)
  Cobalamin biosynthesis, cobyrinate a,c-diamide => cobalamin (M00122)
  Biotin biosynthesis, pimeloyl-ACP/CoA => biotin (M00123)
  C5 isoprenoid biosynthesis, non-mevalonate pathway (M00096)
  Lycopene biosynthesis, geranylgeranyl-PP => lycopene (M00097)
  Acylglycerol degradation (M00098)
  Propanoyl-CoA metabolism, propanoyl-CoA => succinyl-CoA (M00741)
  Assimilatory sulfate reduction, sulfate => H2S (M00176)
  Purine degradation, xanthine => urea (M00546)
  Cytochrome bc1 complex respiratory unit (M00151)
  Cytochrome c oxidase, prokaryotes (M00155)
  UDP-Glc biosynthesis, Glc => UDP-Glc (M00549)
  Glycine cleavage system (M00621)
  Galactose degradation, Leloir pathway, galactose => alpha-D-glucose-1P (M00632)
  UDP-Gal biosynthesis, Gal => UDP-Gal (M00554)
  Dissimilatory nitrate reduction, nitrate => ammonia (M00530)
  Benzoate degradation, benzoate => catechol / methylbenzoate => methylcatechol (M00551)
  Catechol ortho-cleavage, catechol => 3-oxoadipate (M00568)
  Isoleucine biosynthesis, threonine => 2-oxobutanoate => isoleucine (M00570)
  F-type ATPase, prokaryotes and chloroplasts (M00157)
  Phosphate acetyltransferase-acetate kinase pathway, acetyl-CoA => acetate (M00579)
  Leucine biosynthesis, 2-oxoisovalerate => 2-oxoisocaproate (M00432)
  Fatty acid biosynthesis, initiation (M00082)
  Fatty acid biosynthesis, elongation (M00083)
  Pyruvate oxidation, pyruvate => acetyl-CoA (M00307)
  beta-Oxidation (M00087)
  Phosphatidylethanolamine (PE) biosynthesis, PA => PS => PE (M00093)
  Arginine biosynthesis, ornithine => arginine (M00844)
  Siroheme biosynthesis, glutamyl-tRNA => siroheme (M00846)
  dTDP-L-Rha biosynthesis, Glc-1P => dTDP-L-Rha (M00793)
  Glycogen biosynthesis, glucose-1P => glycogen/starch (M00854)
  Lipoic acid biosynthesis, plants and bacteria, octanoyl-ACP => dihydrolipoyl-E2/H (M00881)
  Pyrimidine deoxyribonucleotide biosynthesis, UDP => dTTP (M00938)
  Proline degradation, proline => glutamate (M00970)
  Heme biosynthesis, bacteria, glutamyl-tRNA => coproporphyrin III => heme (M00926)
  UDP-GlcNAc biosynthesis, prokaryotes, Fru-6P => UDP-GlcNAc (M00909)
  Adenine ribonucleotide degradation, AMP => Urate (M00958)
  Pyridoxal phosphate biosynthesis, R5P + glyceraldehyde-3P + glutamine => pyridoxal-P (M00916)
  Thiamine salvage pathway, HMP/HET => TMP (M00899)
  UDP-MurNAc biosynthesis, Fru-6P => UDP-MurNAc (M00995)
  Galactofuranan biosynthesis, decaprenyl phosphate + UDP-GlcNAc (+ dTDP-Rha/UDP-Galf) => GL-5 (M00888)
  UDP-Galf biosynthesis, UDP-Glc => UDP-Galf (M01004)
  Meromycolic acid biosynthesis, initiation and elongation FAS II (KasA) (M00885)
  GDP-Man biosynthesis, Fru-6P => GDP-Man (M01000)
